Pyrimidine metabolism in an organism or community that the file does not name
Subsystem of model_spneumoniaeR6 (BioSystemsUM/biomeneco), a genome-scale metabolic model of an organism or community that the file does not name. It holds 48 reactions and 29 genes.

reaction | equation | compartment | EC | gene rule | PMID
R01665_C3__in: ADP+dCDP<=>ATP+dCMP | ATP + dCMP <-> dCDP + ADP | inlasmic | 2.7.4.14, 2.7.4.25 | cmk | -
R02326_C3__in: ATP+dCDP<=>ADP+dCTP | dCDP + ATP <-> dCTP + ADP | inlasmic | 2.7.4.6 | ndk | -
R02371_C3__in: dCTP+Cytidine=>dCDP+CMP | Cytidine + dCTP -> CMP + dCDP | inlasmic | 2.7.1.48 | udK | -
R02327_C3__in: dCTP+Uridine=>dCDP+UMP | dCTP + Uridine -> dCDP + UMP | inlasmic | 2.7.1.48 | udK | -
R00158_C3__in: ATP+UMP<=>ADP+UDP | ATP + UMP <-> UDP + ADP | inlasmic | 2.7.4.14, 2.7.4.22, 2.7.4.4 | pyrH | -
R00963_C3__in: UMP+H2O=>Uridine+Orthophosphate | H2O + UMP -> Uridine + Orthophosphate | inlasmic | 3.1.3.5 | spr1057 | -
R00964_C3__in: ATP+Uridine=>ADP+UMP | ATP + Uridine -> UMP + ADP | inlasmic | 2.7.1.48 | udK | -
R00966_C3__in: UMP+Diphosphate<=>Uracil+5-Phospho-alpha-D-ribose1-diphosphate | UMP + Diphosphate <-> 5-Phospho-alpha-D-ribose 1-diphosphate + Uracil | inlasmic | 2.4.2.9 | pyrR or upp | -
R02484_C3__in: Deoxyuridine+Orthophosphate<=>Uracil+2-Deoxy-D-ribose1-phosphate | Deoxyuridine + Orthophosphate <-> Uracil + 2-Deoxy-D-ribose 1-phosphate | inlasmic | 2.4.2.1, 2.4.2.23, 2.4.2.4 | deoD or pnp | -
R01876_C3__in: Uridine+Orthophosphate<=>Uracil+alpha-D-Ribose1-phosphate | Uridine + Orthophosphate <-> Uracil + alpha-D-Ribose 1-phosphate | inlasmic | 2.4.2.3 | spr0068 | -
R01870_C3__in: Orotate+5-Phospho-alpha-D-ribose1-diphosphate=>Orotidine5'-phosphate+Diphosphate | 5-Phospho-alpha-D-ribose 1-diphosphate + Orotate -> Orotidine 5'-phosphate + Diphosphate | inlasmic | 2.4.2.10 | pyrE | -
R00965_C3__in: Orotidine5'-phosphate=>UMP+CO2 | Orotidine 5'-phosphate -> UMP + CO2 | inlasmic | 4.1.1.23 | pyrF | -
R01880_C3__in: dGTP+Uridine=>dGDP+UMP | Uridine + dGTP -> dGDP + UMP | inlasmic | 2.7.1.48 | udK | -
R00968_C3__in: GTP+Uridine=>GDP+UMP | GTP + Uridine -> UMP + GDP | inlasmic | 2.7.1.48 | udK | -
R02097_C3__in: dTTP+Uridine=>dTDP+UMP | Uridine + dTTP -> UMP + dTDP | inlasmic | 2.7.1.48 | udK | -
R02094_C3__in: ATP+dTMP<=>ADP+dTDP | ATP + dTMP <-> ADP + dTDP | inlasmic | 2.7.4.9 | tmk | -
R02093_C3__in: ATP+dTDP<=>ADP+dTTP | ATP + dTDP <-> ADP + dTTP | inlasmic | 2.7.4.6 | ndk | -
R02096_C3__in: dTTP+Cytidine=>dTDP+CMP | Cytidine + dTTP -> CMP + dTDP | inlasmic | 2.7.1.48 | udK | -
R00967_C3__in: UTP+Uridine=>UDP+UMP | Uridine + UTP -> UDP + UMP | inlasmic | 2.7.1.48 | udK | -
R00512_C3__in: ATP+CMP<=>ADP+CDP | CMP + ATP <-> ADP + CDP | inlasmic | 2.7.4.14, 2.7.4.25 | cmk | -
R02024_C3__in: Thioredoxin+CDP=>dCDP+Thioredoxindisulfide+H2O | Thioredoxin + CDP -> H2O + dCDP + Thioredoxin disulfide | inlasmic | 1.17.4.1 | nrdE and nrdF | -
R02016_C3__in: Thioredoxindisulfide+NADPH+H+=>Thioredoxin+NADP+ | H+ + NADPH + Thioredoxin disulfide -> NADP+ + Thioredoxin | inlasmic | 1.8.1.9 | trxB or trxA | -
R02022_C3__in: CTP+Thioredoxin=>dCTP+Thioredoxindisulfide+H2O | CTP + Thioredoxin -> H2O + dCTP + Thioredoxin disulfide | inlasmic | 1.17.4.2 | nrdD | -
R02023_C3__in: UTP+Thioredoxin=>dUTP+Thioredoxindisulfide+H2O | Thioredoxin + UTP -> H2O + dUTP + Thioredoxin disulfide | inlasmic | 1.17.4.2 | nrdD | -
R02331_C3__in: ATP+dUDP<=>ADP+dUTP | ATP + dUDP <-> ADP + dUTP | inlasmic | 2.7.4.6 | ndk | -
R02018_C3__in: Thioredoxin+UDP=>dUDP+Thioredoxindisulfide+H2O | UDP + Thioredoxin -> H2O + dUDP + Thioredoxin disulfide | inlasmic | 1.17.4.1 | nrdE and nrdF | -
R02098_C3__in: ATP+dUMP<=>ADP+dUDP | ATP + dUMP <-> dUDP + ADP | inlasmic | 2.7.4.4, 2.7.4.9 | tmk | -
R00570_C3__in: ATP+CDP<=>ADP+CTP | ATP + CDP <-> CTP + ADP | inlasmic | 2.7.4.6 | ndk | -
R00156_C3__in: ATP+UDP<=>ADP+UTP | ATP + UDP <-> ADP + UTP | inlasmic | 2.7.4.6 | ndk | -
R00516_C3__in: UTP+Cytidine=>UDP+CMP | Cytidine + UTP -> CMP + UDP | inlasmic | 2.7.1.48 | udK | -
R00571_C3__in: ATP+UTP+NH3=>ADP+Orthophosphate+CTP | NH3 + ATP + UTP -> CTP + Orthophosphate + ADP | inlasmic | 6.3.4.2 | pyrG | -
R00573_C3__in: ATP+UTP+L-Glutamine+H2O=>ADP+Orthophosphate+CTP+L-Glutamate | H2O + ATP + L-Glutamine + UTP -> CTP + Orthophosphate + ADP + L-Glutamate | inlasmic | 6.3.4.2 | pyrG | -
R00662_C3__in: UTP+H2O=>UMP+Diphosphate | H2O + UTP -> UMP + Diphosphate | inlasmic | 3.6.1.19, 3.6.1.8 | spr1695 | -
R00511_C3__in: CMP+H2O=>Cytidine+Orthophosphate | H2O + CMP -> Cytidine + Orthophosphate | inlasmic | 3.1.3.5 | spr1057 | -
R00513_C3__in: ATP+Cytidine=>ADP+CMP | Cytidine + ATP -> CMP + ADP | inlasmic | 2.7.1.48 | udK | -
R02091_C3__in: dGTP+Cytidine=>dGDP+CMP | Cytidine + dGTP -> CMP + dGDP | inlasmic | 2.7.1.48 | udK | -
R00517_C3__in: GTP+Cytidine=>GDP+CMP | Cytidine + GTP -> CMP + GDP | inlasmic | 2.7.1.48 | udK | -
R01878_C3__in: Cytidine+H2O=>Uridine+NH3 | H2O + Cytidine -> NH3 + Uridine | inlasmic | 3.5.4.5 | cdd or comEB or cdd or spr0022 | -
R01664_C3__in: dCMP+H2O=>Deoxycytidine+Orthophosphate | H2O + dCMP -> Orthophosphate + Deoxycytidine | inlasmic | 3.1.3.5 | spr1057 | -
R02485_C3__in: Deoxycytidine+H2O=>Deoxyuridine+NH3 | H2O + Deoxycytidine -> Deoxyuridine + NH3 | inlasmic | 3.5.4.14, 3.5.4.5 | spr0022 or comEB or cdd or cdd | -
R02099_C3__in: ATP+Deoxyuridine=>ADP+dUMP | Deoxyuridine + ATP -> ADP + dUMP | inlasmic | 2.7.1.21 | tdk | -
R02101_C3__in: dUMP+5,10-Methylenetetrahydrofolate=>Dihydrofolate+dTMP | 5,10-Methylenetetrahydrofolate + dUMP -> dTMP + Dihydrofolate | inlasmic | 2.1.1.45 | thyA | -
R02102_C3__in: dUMP+H2O=>Deoxyuridine+Orthophosphate | H2O + dUMP -> Deoxyuridine + Orthophosphate | inlasmic | 3.1.3.5 | spr1057 | -
R00575_C3__in: 2ATP+L-Glutamine+HCO3-+H2O+H+=>2ADP+Orthophosphate+L-Glutamate+Carbamoylphosphate | H2O + H+ + 2 ATP + L-Glutamine + HCO3- -> Orthophosphate + 2 ADP + Carbamoyl phosphate + L-Glutamate | inlasmic | 6.3.5.5 | (carB and carA) or carB | -
R01397_C3__in: Carbamoylphosphate+L-Aspartate=>Orthophosphate+N-Carbamoyl-L-aspartate | L-Aspartate + Carbamoyl phosphate -> N-Carbamoyl-L-aspartate + Orthophosphate | inlasmic | 2.1.3.2 | carB | -
R01993_C3__in: N-Carbamoyl-L-aspartate=>(S)-Dihydroorotate+H2O | N-Carbamoyl-L-aspartate -> H2O + (S)-Dihydroorotate | inlasmic | 3.5.2.3 | pyrC or carB | -
R01867_C3__in: (S)-Dihydroorotate+Fumarate=>Orotate+Succinate | (S)-Dihydroorotate + Fumarate -> Orotate + Succinate | inlasmic | 1.3.98.1 | pyrD | -
R01869_C3__in: Orotate+H++NADH=>(S)-Dihydroorotate+NAD+ | NADH + Orotate + H+ -> (S)-Dihydroorotate + NAD+ | inlasmic | 1.3.1.14 | pyrD | -